Reactions with no subsystem in Chlamydia pneumoniae CWL029 (part 2 of 2)
Subsystem of KBase model GCF_000008745.1, a genome-scale metabolic model of Chlamydia pneumoniae CWL029. It holds 188 reactions and 125 genes.

83. 15-methyl-trans-hexa-dec-2-enoyl-ACP:NAD+ oxidoreductase (A-specific) (rxn05444_c0), EC 1.3.1.0
   NADH + H+ + 15-methyl-trans-hexa-dec-2-enoyl-ACP -> NAD + 15-methyl-hexa-decanoyl-ACP  (cytosol)
   Genes: CPn0406

84. 4-methyl-3-oxo-pentanoyl-ACP:NADP+ oxidoreductase (rxn05410_c0), EC 1.1.1.0
   NADPH + H+ + 4-methyl-3-oxo-pentanoyl-ACP <-> NADP + 4-methyl-3-hydroxy-pentanoyl-ACP  (cytosol)
   Genes: CPn0296

85. 4-methyl-3-oxo-hexanoyl-ACP:NADP+ oxidoreductase (rxn05360_c0), EC 1.1.1.0
   NADPH + H+ + 4-methyl-3-oxo-hexanoyl-ACP <-> NADP + 4-methyl-3-hydroxy-hexanoyl-ACP  (cytosol)
   Genes: CPn0296

86. 4-methyl-3-hydroxy-hexanoyl-ACP hydro-lyase (rxn05361_c0), EC 4.2.1.0
   4-methyl-3-hydroxy-hexanoyl-ACP -> H2O + 4-methyl-trans-hex-2-enoyl-ACP  (cytosol)

87. 4-methyl-trans-hex-2-enoyl-ACP:NAD+ oxidoreductase (A-specific) (rxn05433_c0), EC 1.3.1.0
   NADH + H+ + 4-methyl-trans-hex-2-enoyl-ACP -> NAD + 4-methyl-hexanoyl-ACP  (cytosol)
   Genes: CPn0406

88. 4-methyl-hexanoyl-ACP:malonyl-[acyl-carrier-protein] C-acyltransferase (decarboxylating) (rxn05363_c0), EC 2.3.1.0
   Malonyl-acyl-carrierprotein- + 4-methyl-hexanoyl-ACP -> CO2 + ACP + 6-methyl-3-oxo-octanoyl-ACP  (cytosol)
   Genes: CPn0916 and CPn0298

89. 6-methyl-3-oxo-octanoyl-ACP:NADP+ oxidoreductase (rxn05364_c0), EC 1.1.1.0
   NADPH + H+ + 6-methyl-3-oxo-octanoyl-ACP <-> NADP + 6-methyl-3-hydroxy-octanoyl-ACP  (cytosol)
   Genes: CPn0296

90. 6-methyl-3-hydroxy-octanoyl-ACP hydro-lyase (rxn05365_c0), EC 4.2.1.0
   6-methyl-3-hydroxy-octanoyl-ACP -> H2O + 6-methyl-trans-oct-2-enoyl-ACP  (cytosol)

91. 6-methyl-trans-oct-2-enoyl-ACP:NAD+ oxidoreductase (A-specific) (rxn05434_c0), EC 1.3.1.0
   NADH + H+ + 6-methyl-trans-oct-2-enoyl-ACP -> NAD + 6-methyl-octanoyl-ACP  (cytosol)
   Genes: CPn0406

92. 6-methyl-octanoyl-ACP:malonyl-[acyl-carrier-protein] C-acyltransferase (decarboxylating) (rxn05367_c0), EC 2.3.1.0
   Malonyl-acyl-carrierprotein- + 6-methyl-octanoyl-ACP -> CO2 + ACP + 8-methyl-3-oxo-decanoyl-ACP  (cytosol)
   Genes: CPn0916 and CPn0298

93. 8-methyl-3-oxo-decanoyl-ACP:NADP+ oxidoreductase (rxn05368_c0), EC 1.1.1.0
   NADPH + H+ + 8-methyl-3-oxo-decanoyl-ACP <-> NADP + 8-methyl-3-hydroxy-decanoyl-ACP  (cytosol)
   Genes: CPn0296

94. 8-methyl-3-hydroxy-decanoyl-ACP hydro-lyase (rxn05369_c0), EC 4.2.1.0
   8-methyl-3-hydroxy-decanoyl-ACP -> H2O + 8-methyl-trans-dec-2-enoyl-ACP  (cytosol)

95. 8-methyl-trans-dec-2-enoyl-ACP:NAD+ oxidoreductase (A-specific) (rxn05435_c0), EC 1.3.1.0
   NADH + H+ + 8-methyl-trans-dec-2-enoyl-ACP -> NAD + 8-methyl-decanoyl-ACP  (cytosol)
   Genes: CPn0406

96. 8-methyl-decanoyl-ACP:malonyl-[acyl-carrier-protein] C-acyltransferase (decarboxylating) (rxn05371_c0), EC 2.3.1.0
   Malonyl-acyl-carrierprotein- + 8-methyl-decanoyl-ACP -> CO2 + ACP + 10-methyl-3-oxo-dodecanoyl-ACP  (cytosol)
   Genes: CPn0916 and CPn0298

97. 10-methyl-3-oxo-dodecanoyl-ACP:NADP+ oxidoreductase (rxn05372_c0), EC 1.1.1.0
   NADPH + H+ + 10-methyl-3-oxo-dodecanoyl-ACP <-> NADP + 10-methyl-3-hydroxy-dodecanoyl-ACP  (cytosol)
   Genes: CPn0296

98. 10-methyl-3-hydroxy-dodecanoyl-ACP hydro-lyase (rxn05373_c0), EC 4.2.1.0
   10-methyl-3-hydroxy-dodecanoyl-ACP -> H2O + 10-methyl-trans-dodec-2-enoyl-ACP  (cytosol)

99. 10-methyl-trans-dodec-2-enoyl-ACP:NAD+ oxidoreductase (A-specific) (rxn05436_c0), EC 1.3.1.0
   NADH + H+ + 10-methyl-trans-dodec-2-enoyl-ACP -> NAD + 10-methyl-dodecanoyl-ACP  (cytosol)
   Genes: CPn0406

100. 10-methyl-dodecanoyl-ACP:malonyl-[acyl-carrier-protein] C-acyltransferase (decarboxylating) (rxn05375_c0), EC 2.3.1.0
   Malonyl-acyl-carrierprotein- + 10-methyl-dodecanoyl-ACP -> CO2 + ACP + 12-methyl-3-oxo-tetra-decanoyl-ACP  (cytosol)
   Genes: CPn0916 and CPn0298

101. 12-methyl-3-oxo-tetra-decanoyl-ACP:NADP+ oxidoreductase (rxn05376_c0), EC 1.1.1.0
   NADPH + H+ + 12-methyl-3-oxo-tetra-decanoyl-ACP <-> NADP + 12-methyl-3-hydroxy-tetra-decanoyl-ACP  (cytosol)
   Genes: CPn0296

102. 12-methyl-3-hydroxy-tetra-decanoyl-ACP hydro-lyase (rxn05377_c0), EC 4.2.1.0
   12-methyl-3-hydroxy-tetra-decanoyl-ACP -> H2O + 12-methyl-trans-tetra-dec-2-enoyl-ACP  (cytosol)

103. 12-methyl-trans-tetra-dec-2-enoyl-ACP:NAD+ oxidoreductase (A-specific) (rxn05437_c0), EC 1.3.1.0
   NADH + H+ + 12-methyl-trans-tetra-dec-2-enoyl-ACP -> NAD + 12-methyl-tetra-decanoyl-ACP  (cytosol)
   Genes: CPn0406

104. 12-methyl-tetra-decanoyl-ACP:malonyl-[acyl-carrier-protein] C-acyltransferase (decarboxylating) (rxn05379_c0), EC 2.3.1.0
   Malonyl-acyl-carrierprotein- + 12-methyl-tetra-decanoyl-ACP -> CO2 + ACP + 14-methyl-3-oxo-hexa-decanoyl-ACP  (cytosol)
   Genes: CPn0916 and CPn0298

105. 14-methyl-3-oxo-hexa-decanoyl-ACP:NADP+ oxidoreductase (rxn05380_c0), EC 1.1.1.0
   NADPH + H+ + 14-methyl-3-oxo-hexa-decanoyl-ACP <-> NADP + 14-methyl-3-hydroxy-hexa-decanoyl-ACP  (cytosol)
   Genes: CPn0296

106. 14-methyl-3-hydroxy-hexa-decanoyl-ACP hydro-lyase (rxn05381_c0), EC 4.2.1.0
   14-methyl-3-hydroxy-hexa-decanoyl-ACP -> H2O + 14-methyl-trans-hexa-dec-2-enoyl-ACP  (cytosol)

107. 14-methyl-trans-hexa-dec-2-enoyl-ACP:NAD+ oxidoreductase (A-specific) (rxn05438_c0), EC 1.3.1.0
   NADH + H+ + 14-methyl-trans-hexa-dec-2-enoyl-ACP -> NAD + 14-methyl-hexa-decanoyl-ACP  (cytosol)
   Genes: CPn0406

108. DNA replication (rxn13783_c0)
   -> DNA replication  (cytosol)
   Genes: CPn0769 and CPn0424 and CPn0666 and CPn0772 and CPn0272 and CPn0942 and CPn0338 and CPn0309 and CPn0040 and CPn0716 and CPn0275 and CPn0924 and CPn0274 and CPn0715 and CPn0149 and CPn0386

109. aminopeptidase (rxn12637_c0), EC 3.4.13.18
   H2O + gly-asp-L <-> Glycine + L-Aspartate  (cytosol)
   Genes: CPn1009 or CPn0385 or CPn0813

110. Gly-Phe aminopeptidase (rxn12846_c0), EC 3.4.11.2
   H2O + Gly-Phe <-> Glycine + L-Phenylalanine  (cytosol)
   Genes: CPn1009 or CPn0385 or CPn0813

111. aminopeptidase (rxn12641_c0), EC 3.4.13.18
   H2O + L-alanylglycine <-> Glycine + L-Alanine  (cytosol)
   Genes: CPn1009 or CPn0385 or CPn0813

112. Gly-Try aminopeptidase (rxn12847_c0), EC 3.4.11.2
   H2O + Gly-Tyr <-> Glycine + L-Tyrosine  (cytosol)
   Genes: CPn1009 or CPn0385 or CPn0813

113. aminopeptidase (rxn12646_c0), EC 3.4.13.18
   H2O + Gly-Gln <-> Glycine + L-Glutamine  (cytosol)
   Genes: CPn1009 or CPn0385 or CPn0813

114. Gly-Cys aminopeptidase (rxn12844_c0), EC 3.4.11.2
   H2O + Gly-Cys <-> Glycine + L-Cysteine  (cytosol)
   Genes: CPn1009 or CPn0385 or CPn0813

115. methionyl aminopeptidase (rxn12634_c0)
   H2O + gly-glu-L <-> L-Glutamate + Glycine  (cytosol)
   Genes: CPn1009 or CPn0385 or CPn0813

116. methionyl aminopeptidase (rxn12640_c0)
   H2O + ala-L-glu-L <-> L-Glutamate + L-Alanine  (cytosol)
   Genes: CPn1009 or CPn0385 or CPn0813

117. 4-Hydroxy-L-glutamate:2-oxoglutarate aminotransferase (rxn02339_c0), EC 2.6.1.23
   2-Oxoglutarate + 4-Hydroxy-L-glutamate <-> L-Glutamate + 4-Hydroxy-2-oxoglutarate  (cytosol)
   Genes: CPn0740

118. methionyl aminopeptidase (rxn12644_c0)
   H2O + ala-L-Thr-L <-> L-Alanine + L-Threonine  (cytosol)
   Genes: CPn1009 or CPn0385 or CPn0813

119. aminopeptidase (rxn12639_c0), EC 3.4.13.18
   H2O + Ala-Gln <-> L-Alanine + L-Glutamine  (cytosol)
   Genes: CPn1009 or CPn0385 or CPn0813

120. aminopeptidase (rxn12633_c0), EC 3.4.13.18
   H2O + ala-L-asp-L <-> L-Alanine + L-Aspartate  (cytosol)
   Genes: CPn1009 or CPn0385 or CPn0813

121. aminopeptidase (rxn12642_c0), EC 3.4.13.18
   H2O + Ala-His <-> L-Alanine + L-Histidine  (cytosol)
   Genes: CPn1009 or CPn0385 or CPn0813

122. methionyl aminopeptidase (rxn12636_c0)
   H2O + H+ + met-L-ala-L <-> L-Alanine + L-Methionine  (cytosol)
   Genes: CPn1009 or CPn0385 or CPn0813

123. aminopeptidase (rxn12635_c0), EC 3.4.13.18
   H2O + Gly-Met <-> Glycine + L-Methionine  (cytosol)
   Genes: CPn1009 or CPn0385 or CPn0813

124. Gly-Leu aminopeptidase (rxn12845_c0), EC 3.4.11.2
   H2O + Gly-Leu <-> Glycine + L-Leucine  (cytosol)
   Genes: CPn1009 or CPn0385 or CPn0813

125. methionyl aminopeptidase (rxn12645_c0)
   H2O + gly-asn-L <-> Glycine + L-Asparagine  (cytosol)
   Genes: CPn1009 or CPn0385 or CPn0813

126. Threonine dehydrogenase (rxn13143_c0)
   NADH + Acetate + Glycine + 2 H+ -> H2O + NAD + L-Threonine  (cytosol)

127. Aminotransferase (rxn11209_c0)
   L-Leucine + Phenylpyruvate -> L-Phenylalanine + 4MOP  (cytosol)

128. L-phenylalanine,tetrahydrobiopterin:oxygen oxidoreductase(4-hydroxylating) (rxn04989_c0), EC 1.14.16.1
   O2 + L-Phenylalanine + Tetrahydrobiopterin -> L-Tyrosine + 4a-Hydroxytetrahydrobiopterin  (cytosol)
   Genes: CPn1046

129. methionyl aminopeptidase (rxn12638_c0)
   H2O + gly-pro-L -> Glycine + L-Proline  (cytosol)
   Genes: CPn1009 or CPn0385 or CPn0813

130. FACOAL150(anteiso) (rxn05248_c0), EC 6.2.1.3
   ATP + CoA + fa4 -> PPi + AMP + fa4coa  (cytosol)
   Genes: CPn0922

131. 14-methyl-trans-pentadec-2-enoyl-ACP:NAD+ oxidoreductase (A-specific) (rxn05450_c0), EC 1.3.1.0
   NADH + H+ + 14-methyl-trans-pentadec-2-enoyl-ACP -> NAD + 14-methyl-pentadecanoyl-ACP  (cytosol)
   Genes: CPn0406

132. Acetyl-CoA:carbon-dioxide ligase (ADP-forming) (rxn06673_c0), EC 6.4.1.2
   Acetyl-CoA + Carboxybiotin-carboxyl-carrier protein -> Malonyl-CoA + Holo-[carboxylase]  (cytosol)
   Genes: CPn0414 and CPn0058

133. 10-methyl-trans-undec-2-enoyl-ACP:NAD+ oxidoreductase (A-specific) (rxn05448_c0), EC 1.3.1.0
   NADH + H+ + 10-methyl-trans-undec-2-enoyl-ACP -> NAD + 10-methyl-undecanoyl-ACP  (cytosol)
   Genes: CPn0406

134. 10-methyl-undecanoyl-ACP:malonyl-[acyl-carrier-protein] C-acyltransferase (decarboxylating) (rxn05425_c0), EC 2.3.1.0
   Malonyl-acyl-carrierprotein- + 10-methyl-undecanoyl-ACP -> CO2 + ACP + 12-methyl-3-oxo-tridecanoyl-ACP  (cytosol)
   Genes: CPn0916 and CPn0298

135. 12-methyl-3-oxo-tridecanoyl-ACP:NADP+ oxidoreductase (rxn05426_c0), EC 1.1.1.0
   NADPH + H+ + 12-methyl-3-oxo-tridecanoyl-ACP <-> NADP + 12-methyl-3-hydroxy-tridecanoyl-ACP  (cytosol)
   Genes: CPn0296

136. 6-methyl-trans-hept-2-enoyl-ACP:NAD+ oxidoreductase (A-specific) (rxn05446_c0), EC 1.3.1.0
   NADH + H+ + 6-methyl-trans-hept-2-enoyl-ACP -> NAD + 6-methyl-heptanoyl-ACP  (cytosol)
   Genes: CPn0406

137. 6-methyl-heptanoyl-ACP:malonyl-[acyl-carrier-protein] C-acyltransferase (decarboxylating) (rxn05417_c0), EC 2.3.1.0
   Malonyl-acyl-carrierprotein- + 6-methyl-heptanoyl-ACP -> CO2 + ACP + 8-methyl-3-oxo-nonanoyl-ACP  (cytosol)
   Genes: CPn0916 and CPn0298

138. 8-methyl-3-oxo-nonanoyl-ACP:NADP+ oxidoreductase (rxn05418_c0), EC 1.1.1.0
   NADPH + H+ + 8-methyl-3-oxo-nonanoyl-ACP <-> NADP + 8-methyl-3-hydroxy-nonanoyl-ACP  (cytosol)
   Genes: CPn0296

139. guanylate kinase (GMP:dATP) (rxn09562_c0)
   H+ + dATP + GMP <-> GDP + dADP  (cytosol)
   Genes: CPn0120

140. RNA transcription (rxn13784_c0)
   -> RNA transcription  (cytosol)
   Genes: CPn0081 and CPn0934 and CPn0756 and CPn0316 and CPn0117 and CPn0845 and CPn0082 and CPn0054 and CPn0626

141. aminopeptidase (rxn12643_c0), EC 3.4.13.18
   H2O + Ala-Leu -> L-Alanine + L-Leucine  (cytosol)
   Genes: CPn1009 or CPn0385 or CPn0813

142. FACOAL170(anteiso) (rxn05251_c0), EC 6.2.1.3
   ATP + CoA + fa12 -> PPi + AMP + fa12coa  (cytosol)
   Genes: CPn0922

143. Protein biosynthesis (rxn13782_c0)
   -> Protein biosynthesis  (cytosol)
   Genes: CPn0094 and CPn0638 and CPn0870 and CPn0997 and CPn0646 and CPn0936 and CPn0634 and CPn0647 and CPn0802 and CPn0552 and CPn0004 and CPn0636 and CPn0951 and CPn0628 and CPn0637 and CPn0633 and CPn0546 and CPn0937 and CPn0946 and CPn0696 and CPn0754 and CPn0663 and CPn0122 and CPn0112 and CPn0003 and CPn0079 and CPn0991 and CPn0549 and CPn0109 and CPn0931 and CPn0594 and CPn0635 and CPn0993 and CPn0118 and CPn0031 and CPn0247 and CPn0642 and CPn0002 and CPn0627 and CPn0641 and CPn0935 and CPn0892 and CPn0640 and CPn0551 and CPn0327 and CPn0806 and CPn0545 and CPn0662 and CPn0361 and CPn0632 and CPn0733 and CPn0153 and CPn0992 and CPn0080 and CPn0250 and CPn0078 and CPn0649 and CPn0631 and CPn0630 and CPn0570 and CPn0644 and CPn0643 and CPn0639 and CPn0952 and CPn0560 and CPn0961 and CPn1000 and CPn0932 and CPn0953 and CPn0645 and CPn0625 and CPn0246 and CPn0116

144. Adenosine 3',5'-bisphosphate 3'-phosphohydrolase (rxn00137_c0), EC 3.1.3.7
   H2O + Adenosine 3-5-bisphosphate -> Phosphate + AMP  (cytosol)
   Genes: CPn0920

145. 3-Oxooctodecanoyl-ACP:malonyl-[acyl-carrier-protein] C-acyltransferase (decarboxylating) (rxn05460_c0), EC 2.3.1.0
   hexadecanoyl-acp + Malonyl-acyl-carrierprotein- -> CO2 + ACP + 3-Oxooctodecanoyl-ACP  (cytosol)
   Genes: CPn0916 and CPn0298

146. 3-Hydroxyoctodecanoyl-ACP:NADP+ oxidoreductase (rxn05461_c0), EC 1.1.1.0
   NADPH + H+ + 3-Oxooctodecanoyl-ACP <-> NADP + 3-Hydroxyoctodecanoyl-ACP  (cytosol)
   Genes: CPn0296

147. rxn04132 (rxn04132_c0)
   H2O + 5-Hydroxyisourate -> CO2 + H+ + (R)-Allantoin  (cytosol)

148. FACOAL140(ISO) (rxn05247_c0), EC 6.2.1.3
   ATP + CoA + fa1 -> PPi + AMP + fa1coa  (cytosol)
   Genes: CPn0922

149. 4-methyl-trans-pent-2-enoyl-ACP:NAD+ oxidoreductase (A-specific) (rxn05445_c0), EC 1.3.1.0
   NADH + H+ + 4-methyl-trans-pent-2-enoyl-ACP -> NAD + 4-methyl-pentanoyl-ACP  (cytosol)
   Genes: CPn0406

150. 4-methyl-pentanoyl-ACP:malonyl-[acyl-carrier-protein] C-acyltransferase (decarboxylating) (rxn05413_c0), EC 2.3.1.0
   Malonyl-acyl-carrierprotein- + 4-methyl-pentanoyl-ACP -> CO2 + ACP + 6-methyl-3-oxo-heptanoyl-ACP  (cytosol)
   Genes: CPn0916 and CPn0298

151. 6-methyl-3-oxo-heptanoyl-ACP:NADP+ oxidoreductase (rxn05414_c0), EC 1.1.1.0
   NADPH + H+ + 6-methyl-3-oxo-heptanoyl-ACP <-> NADP + 6-methyl-3-hydroxy-heptanoyl-ACP  (cytosol)
   Genes: CPn0296

152. 12-methyl-trans-tridec-2-enoyl-ACP:NAD+ oxidoreductase (A-specific) (rxn05449_c0), EC 1.3.1.0
   NADH + H+ + 12-methyl-trans-tridec-2-enoyl-ACP -> NAD + 12-methyl-tridecanoyl-ACP  (cytosol)
   Genes: CPn0406

153. 12-methyl-tridecanoyl-ACP:malonyl-[acyl-carrier-protein] C-acyltransferase (decarboxylating) (rxn05429_c0), EC 2.3.1.0
   Malonyl-acyl-carrierprotein- + 12-methyl-tridecanoyl-ACP -> CO2 + ACP + 14-methyl-3-oxo-pentadecanoyl-ACP  (cytosol)
   Genes: CPn0916 and CPn0298

154. 14-methyl-3-oxo-pentadecanoyl-ACP:NADP+ oxidoreductase (rxn05430_c0), EC 1.1.1.0
   NADPH + H+ + 14-methyl-3-oxo-pentadecanoyl-ACP <-> NADP + 14-methyl-3-hydroxy-pentadecanoyl-ACP  (cytosol)
   Genes: CPn0296

155. glycerol-3-phosphate: acyl-coa acyltransferase (16:0) (rxn10202_c0), EC 2.3.1.15
   H+ + Glycerol-3-phosphate + Palmitoyl-CoA -> CoA + 1-hexadecanoyl-sn-glycerol 3-phosphate  (cytosol)
   Genes: CPn0958 or CPn0962

156. palmitoyl-1-acylglycerol-3-phosphate O-acyltransferase (rxn10211_c0), EC 2.3.1.51
   Palmitoyl-CoA + 1-hexadecanoyl-sn-glycerol 3-phosphate -> CoA + 1,2-dihexadecanoyl-sn-glycerol 3-phosphate  (cytosol)
   Genes: CPn0569

157. FACOAL170(ISO) (rxn05252_c0), EC 6.2.1.3
   ATP + CoA + fa11 -> PPi + AMP + fa11coa  (cytosol)
   Genes: CPn0922

158. D-glucose-6-phosphate aldose-ketose-isomerase (rxn00558_c0), EC 5.3.1.9
   D-glucose-6-phosphate <-> D-fructose-6-phosphate  (cytosol)
   Genes: CPn1025

159. FACOAL150(ISO) (rxn05249_c0), EC 6.2.1.3
   ATP + CoA + fa3 -> PPi + AMP + fa3coa  (cytosol)
   Genes: CPn0922

160. Dihydrolipoamide:NAD+ oxidoreductase (rxn01241_c0), EC 1.8.1.4
   NAD + Dihydrolipoamide <-> NADH + H+ + Lipoamide  (cytosol)
   Genes: CPn0833

161. 8-methyl-trans-non-2-enoyl-ACP:NAD+ oxidoreductase (A-specific) (rxn05447_c0), EC 1.3.1.0
   NADH + H+ + 8-methyl-trans-non-2-enoyl-ACP -> NAD + 8-methyl-nonanoyl-ACP  (cytosol)
   Genes: CPn0406

162. 8-methyl-nonanoyl-ACP:malonyl-[acyl-carrier-protein] C-acyltransferase (decarboxylating) (rxn05421_c0), EC 2.3.1.0
   Malonyl-acyl-carrierprotein- + 8-methyl-nonanoyl-ACP -> CO2 + ACP + 10-methyl-3-oxo-undecanoyl-ACP  (cytosol)
   Genes: CPn0916 and CPn0298

163. 10-methyl-3-oxo-undecanoyl-ACP:NADP+ oxidoreductase (rxn05422_c0), EC 1.1.1.0
   NADPH + H+ + 10-methyl-3-oxo-undecanoyl-ACP <-> NADP + 10-methyl-3-hydroxy-undecanoyl-ACP  (cytosol)
   Genes: CPn0296

164. 1,4-alpha-glucan-branching enzyme (rxn05740_c0)
   Phosphate + Glycogen <-> Glucose-1-phosphate + glycogen(n-1)  (cytosol)
   Genes: CPn0307

165. rxn04133 (rxn04133_c0)
   H2O + 5-Hydroxyisourate -> CO2 + H+ + Allantoin  (cytosol)

166. protein-dithiol:NADP+ oxidoreductase (rxn06526_c0), EC 1.8.1.8
   NADP + Protein dithiol <-> NADPH + H+ + Protein disulfide  (cytosol)
   Genes: CPn0786

167. trans-Octodec-2-enoyl-ACP:NAD+ oxidoreductase (A-specific) (rxn05464_c0), EC 1.3.1.0
   NADH + H+ + trans-Octodec-2-enoyl-ACP -> NAD + Octodecanoyl-ACP  (cytosol)
   Genes: CPn0406

168. L-Arginine,NADPH:oxygen oxidoreductase (nitric-oxide-forming) (rxn00399_c0), EC 1.14.13.39
   2 H2O + NADP + H+ + 2 Citrulline + 2 NO -> NADPH + 3 O2 + 2 L-Arginine  (cytosol)

169. 4-hydroxy-benzyl-alcohol dehydrogenase (rxn12239_c0)
   NAD + 4-Hydroxy-benzylalcohol -> NADH + H+ + p-Hydroxybenzaldehyde  (cytosol)

170. (S)-2-Aceto-2-hydroxybutanoate pyruvate-lyase (carboxylating) (rxn03194_c0), EC 2.2.1.6
   2-Oxobutyrate + 2-Hydroxyethyl-ThPP -> TPP + 2-Aceto-2-hydroxybutanoate  (cytosol)

171. rxn12008 (rxn12008_c0), EC 2.5.1.-
   Isopentenyldiphosphate + all-trans-Heptaprenyl diphosphate -> PPi + H+ + Farnesylfarnesylgeraniol  (cytosol)

172. menaquinone biosynthesis protein-related (rxn04675_c0), EC 2.5.1.64, 4.1.1.71, 4.1.3.-
   2-Oxoglutarate + H+ + Isochorismate -> CO2 + Pyruvate + SHCHC  (cytosol)

173. 2-Acetolactate pyruvate-lyase (carboxylating) (rxn02185_c0), EC 2.2.1.6
   Pyruvate + 2-Hydroxyethyl-ThPP -> TPP + ALCTT  (cytosol)

174. Allantoin amidohydrolase (rxn01748_c0), EC 3.5.2.5
   Allantoate -> H2O + Allantoin  (cytosol)

175. (S)-2-methylbutanoyl-CoA:oxygen 2,3-oxidoreductase (rxn02268_c0), EC 1.3.99.2
   2 H2O + 2 Tiglyl-CoA -> O2 + 2 2-Methylbutyryl-CoA  (cytosol)

176. Nitrogen:(NAD) oxidoreductase (N2O-forming) (rxn11937_c0), EC 1.7.99.6
   H2O + NAD + N2 -> NADH + H+ + Nitrous oxide  (cytosol)

177. 2-octaprenylphenol hydroxylase (rxn12225_c0)
   O2 + 2 2-Octaprenylphenol -> 2 2-Octaprenyl-6-hydroxyphenol  (cytosol)

178. coproporphyrinogen oxidase (rxn12220_c0)
   2 O2 + 2 H+ + CoproporphyrinogenIII -> 2 CO2 + 2 H2O2 + ProtoporphyrinogenIX  (cytosol)

179. 2-octaprenyl-6-methoxyphenol hydroxylase (rxn12224_c0)
   O2 + 2-Octaprenyl-6-methoxyphenol -> H2O + 2-Octaprenyl-6-methoxy-1,4-benzoquinone  (cytosol)

180. stearoyl-cardiolipin synthase (rxn10336_c0)
   2 Phosphatidylglycerol dioctadecanoyl -> Glycerol + Stearoylcardiolipin (B. subtilis)  (cytosol)

181. Nucleoside triphosphatase (rxn13139_c0)
   3 Phosphate + 3 H+ + Guanosine -> 3 H2O + GTP  (cytosol)

182. rxn00050 (rxn00050_c0), EC 1.14.13.-
   2 Hydantoin-propionate -> O2 + 2 H+ + 2 4-Imidazolone-5-propanoate  (cytosol)

183. hydrogen peroxide reductase (thioredoxin) (rxn09296_c0), EC 1.11.1.-
   H2O2 + trdrd -> 2 H2O + trdox  (cytosol)
   Genes: CPn0659

184. acetyl-phosphate ammonia:thioredoxin disulfide oxidoreductase(glycine-forming) (rxn11676_c0), EC 1.21.4.2
   H2O + NH3 + Acetylphosphate + trdox -> Phosphate + Glycine + H+ + trdrd  (cytosol)

185. Spermidine synthase (rxn13085_c0)
   S-Adenosyl-L-methionine + Putrescine -> CO2 + 5-Methylthioadenosine + Spermidine  (cytosol)

186. S-Adenosyl-L-methionine hydrolase (rxn00125_c0), EC 3.3.1.2
   H+ + 5-Methylthioadenosine + L-Homoserine -> H2O + S-Adenosyl-L-methionine  (cytosol)

187. 5-methyltetrahydropteroyltri-l-glutamate synthesis (rxn12215_c0)
   NADH + L-Serine + H+ + Tetrahydropteroyltri-L-glutamate -> H2O + NAD + Glycine + 5-Methyltetrahydropteroyltri-L-glutamate  (cytosol)

188. Methyltransferase (rxn11944_c0), EC 2.1.1.-
   S-Adenosyl-homocysteine + H+ + 5-Methyltetrahydropteroyltri-L-glutamate -> S-Adenosyl-L-methionine + Tetrahydropteroyltri-L-glutamate  (cytosol)